One subsystem of LPL_RA11 (Devlin-Moyer/macaw), a genome-scale metabolic model of Lactiplantibacillus plantarum WCFS1: 4 reactions and 4 genes.

- ATP + thymidine → ADP + H+ + dTMP in the system. thymidine kinase (EC 2.7.1.145, 2.7.1.21), encoded by lp_2379.
- ATP + 2'-deoxyuridine → ADP + dUMP + H+ in the system. 2'-deoxyuridine kinase;2''-deoxyuridine kinase;2'-deoxyuridinee kinase (EC 2.7.1.145, 2.7.1.21), encoded by lp_2379.
- dUMP + (-)CH2H4folate → DIHYDROFOLATE-GLU-N + dTMP in the system. thymidylate synthase;dTMP synthase;5,10-methylenetetrahydrofolate:dUMP C-methyltransferase (EC 2.1.1.45), encoded by lp_1870.
- 2'-deoxycytidine + Nucleoside-Triphosphates → dCMP + Nucleoside-Diphosphates + H+ in the system. 2'-deoxycytidine kinase (EC 2.7.1.74), encoded by lp_1011 or lp_1329.

Subsystem: pyrimidine deoxyribonucleosides salvage